AGORA2 Helicobacter pylori UM037: Aminosugar metabolism
Organism: Helicobacter pylori UM037
10 reactions and 11 genes.
Reactions are grouped by the subsystem they have in other AGORA2 strains.

1. Phosphoacetylglucosamine Mutase, EC 5.4.2.3
   N-acetyl-D-glucosamine 6-phosphate(2-) ⇌ N-Acetyl-D-glucosamine 1-phosphate  (cytoplasm)
   Genes: N198_RS17070 or WP_015643850.1

2. UDP-N-Acetylglucosamine Diphosphorylase, EC 2.7.7.23
   N-Acetyl-D-glucosamine 1-phosphate + H+ + UTP → Diphosphate + UDP-N-acetyl-alpha-D-glucosamine(2-)  (cytoplasm)
   Genes: 1321939.6.1181_5_4.peg

3. UDP-N-Acetylglucosamine 4-Epimerase, EC 5.1.3.7
   UDP-N-acetyl-alpha-D-glucosamine(2-) ⇌ UDP-N-acetyl-D-galactosamine(2-)  (cytoplasm)
   Genes: N198_RS14000

4. UDP-N-acetylglucosamine acyltransferase, EC 2.3.1.129
   (R)-3-Hydroxytetradecanoyl-[acyl-carrier protein] + UDP-N-acetyl-alpha-D-glucosamine(2-) ⇌ acyl carrier protein + UDP-3-O-(3-hydroxytetradecanoyl)-N-acetylglucosamine  (cytoplasm)
   Genes: N198_RS13295 or WP_015643708.1

5. UDP-N-acetylglucosamine 1-carboxyvinyltransferase (EC 2.5.1.7)
   Phosphoenolpyruvate + UDP-N-acetyl-alpha-D-glucosamine(2-) ⇌ phosphate + UDP-N-acetyl-3-O-(1-carboxyvinyl)-D-glucosamine  (cytoplasm)
   Genes: WP_020946752.1 or N198_RS10745

6. N-Acetylneuraminate 9-Phosphate Pyruvate-Lyase (Pyruvate-Phosphorylating), EC 2.5.1.57
   N-acetyl-D-mannosamine 6-phosphate(2-) + H2O + Phosphoenolpyruvate → N-Acetylneuraminate 9-phosphate + phosphate  (cytoplasm)
   Genes: WP_015644640.1

7. N-acetylneuraminate synthase, EC 2.5.1.56, 4.1.3.19
   N-acetyl-D-mannosamine + H2O + Phosphoenolpyruvate → N-acetylneuraminate + phosphate  (cytoplasm)
   Genes: WP_015644640.1

8. CMP Sialic Acid Synthase, EC 2.7.7.43
   N-acetylneuraminate + CTP → CMP-N-acetyl-beta-neuraminate(2-) + Diphosphate  (cytoplasm)
   Genes: N198_RS10370

9. UDPglucosamine 4-epimerase
   UDP-glucosamine ⇌ UDP-galactosamine  (cytoplasm)
   Genes: N198_RS14000

10. Glutamine-Fructose-6-Phosphate Transaminase, EC 2.6.1.16
   D-Fructose 6-phosphate + L-glutamine → D-Glucosamine 6-phosphate + L-glutamate  (cytoplasm)
   Genes: 1321939.6.239.peg

Genes: N198_RS17070, WP_015643850.1, WP_015644640.1, N198_RS10370, N198_RS14000, 1321939.6.239.peg, N198_RS13295, WP_015643708.1, WP_020946752.1, N198_RS10745, 1321939.6.1181_5_4.peg